Pathway: Biosynthesis of cofactors - Methylomonas stagni
KEGG pathway msta01240
Organism: Methylomonas stagni (Prokaryotes > Bacteria > other Gammaproteobacteria > Methylomonas)
Derived from the reference map by orthology, which does not show that the pathway is active here.
Only part of this genome's gene assignments is listed here.
Class: Pathway map

Reactions:
* L-Glutamate => L-Glutamyl-tRNA(Glu). tRNA(Glu) + L-Glutamate + ATP <=> L-Glutamyl-tRNA(Glu) + Diphosphate + AMP (R05578, EC 6.1.1.17). Catalysed by glutamyl-tRNA synthetase: gltX (ACP4CD_06440).
* L-Glutamyl-tRNA(Glu) => (S)-4-Amino-5-oxopentanoate. L-Glutamyl-tRNA(Glu) + NADPH + H+ <=> (S)-4-Amino-5-oxopentanoate + tRNA(Glu) + NADP+ (R04109, EC 1.2.1.70). Catalysed by glutamyl-tRNA reductase: hemA (ACP4CD_13495).
* Malonyl-[acp] methyl ester => 3-Ketoglutaryl-[acp] methyl ester. Malonyl-[acp] methyl ester + Malonyl-[acyl-carrier protein] <=> 3-Ketoglutaryl-[acp] methyl ester + CO2 + Acyl-carrier protein (R10115, EC 2.3.1.179). Catalysed by 3-oxoacyl-[acyl-carrier-protein] synthase II: fabF (ACP4CD_02160).
* Glutaryl-[acp] methyl ester => 3-Ketopimeloyl-[acp] methyl ester. Glutaryl-[acp] methyl ester + Malonyl-[acyl-carrier protein] <=> 3-Ketopimeloyl-[acp] methyl ester + CO2 + Acyl-carrier protein (R10119, EC 2.3.1.179). Catalysed by 3-oxoacyl-[acyl-carrier-protein] synthase II: fabF.
* Pimeloyl-[acyl-carrier protein] methyl ester => Pimeloyl-[acyl-carrier protein]. Pimeloyl-[acyl-carrier protein] methyl ester + H2O <=> Pimeloyl-[acyl-carrier protein] + Methanol (R09725, EC 3.1.1.85). Catalysed by pimeloyl-[acyl-carrier protein] methyl ester esterase: bioH (ACP4CD_03710).
* GTP => 2,5-Diamino-6-(5-phospho-D-ribosylamino)pyrimidin-4(3H)-one. GTP + 4 H2O <=> Formate + 2,5-Diamino-6-(5-phospho-D-ribosylamino)pyrimidin-4(3H)-one + 2 Orthophosphate (R00425, EC 3.5.4.25). Catalysed by 3,4-dihydroxy 2-butanone 4-phosphate synthase / GTP cyclohydrolase II: ribBA (ACP4CD_10495).
* D-Ribulose 5-phosphate => L-3,4-Dihydroxybutan-2-one 4-phosphate. D-Ribulose 5-phosphate <=> L-3,4-Dihydroxybutan-2-one 4-phosphate + Formate (R07281, EC 4.1.99.12). Catalysed by 3,4-dihydroxy 2-butanone 4-phosphate synthase / GTP cyclohydrolase II: ribBA.
* Adenosyl cobyrinate hexaamide => Adenosyl cobinamide. ATP + Adenosyl cobyrinate hexaamide + (R)-1-Aminopropan-2-ol <=> ADP + Orthophosphate + Adenosyl cobinamide (R07302, EC 6.3.1.10). Catalysed by cobalamin biosynthesis protein CobC: cobD (ACP4CD_16265).
* Adenosyl cobyrinate hexaamide => Adenosyl cobinamide phosphate. Adenosyl cobyrinate hexaamide + D-1-Aminopropan-2-ol O-phosphate + ATP <=> Adenosyl cobinamide phosphate + ADP + Orthophosphate (R06529, EC 6.3.1.10). Catalysed by cobalamin biosynthesis protein CobC: cobD.
* 6-(Hydroxymethyl)-7,8-dihydropterin => Dihydropteroate. 6-(Hydroxymethyl)-7,8-dihydropterin + 4-Aminobenzoate <=> Dihydropteroate + H2O (R03066, EC 2.5.1.15). Catalysed by dihydropteroate synthase: folP (ACP4CD_03390).
* 6-Hydroxymethyl-7,8-dihydropterin diphosphate => Dihydropteroate. 6-Hydroxymethyl-7,8-dihydropterin diphosphate + 4-Aminobenzoate <=> Diphosphate + Dihydropteroate (R03067, EC 2.5.1.15). Catalysed by dihydropteroate synthase: folP.
* O-Phospho-4-hydroxy-L-threonine => 2-Amino-3-oxo-4-phosphonooxybutyrate. O-Phospho-4-hydroxy-L-threonine + NAD+ <=> 2-Amino-3-oxo-4-phosphonooxybutyrate + NADH + H+ (R05681, EC 1.1.1.262). Catalysed by 4-hydroxythreonine-4-phosphate dehydrogenase: pdxA (ACP4CD_21080).
* 2-Amino-3-oxo-4-phosphonooxybutyrate => 3-Amino-2-oxopropyl phosphate. 2-Amino-3-oxo-4-phosphonooxybutyrate <=> 3-Amino-2-oxopropyl phosphate + CO2 (R07406, EC 1.1.1.262). Catalysed by 4-hydroxythreonine-4-phosphate dehydrogenase: pdxA.
* Orotate + 5-Phospho-alpha-D-ribose 1-diphosphate => Orotidine 5'-phosphate. Orotidine 5'-phosphate + Diphosphate <=> Orotate + 5-Phospho-alpha-D-ribose 1-diphosphate (R01870, EC 2.4.2.10). Catalysed by orotate phosphoribosyltransferase: pyrE (ACP4CD_17825).
* ADP => ATP. ATP + NDP <=> ADP + Nucleoside triphosphate (R00331, EC 2.7.4.6). Catalysed by nucleoside-diphosphate kinase: ndk (ACP4CD_07055).
* UDP <=> UTP. ATP + UDP <=> ADP + UTP (R00156, EC 2.7.4.6). Catalysed by nucleoside-diphosphate kinase: ndk.
* CTP <=> CDP. ATP + CDP <=> ADP + CTP (R00570, EC 2.7.4.6). Catalysed by nucleoside-diphosphate kinase: ndk.
* L-Glutamate => gamma-L-Glutamyl-L-cysteine. ATP + L-Glutamate + L-Cysteine <=> ADP + Orthophosphate + gamma-L-Glutamyl-L-cysteine (R00894, EC 6.3.2.2). Catalysed by glutamate---cysteine ligase: gshA (ACP4CD_06400).
* Chorismate => 4-Amino-4-deoxychorismate. Chorismate + L-Glutamine <=> 4-Amino-4-deoxychorismate + L-Glutamate (R01716, EC 2.6.1.85). Catalysed by para-aminobenzoate synthetase component I: pabB (ACP4CD_05465).
* Phylloquinone => Phylloquinol. Phylloquinone + NADH + H+ <=> Phylloquinol + NAD+ (R03816, EC 1.6.5.2). Catalysed by NAD(P)H dehydrogenase (quinone): wrbA (ACP4CD_17725).
* Menaquinone => Menaquinol. Menaquinone + H+ + NADH <=> Menaquinol + NAD+ (R02964, EC 1.6.5.2). Catalysed by NAD(P)H dehydrogenase (quinone): wrbA.
* Enzyme N6-(dihydrolipoyl)lysine <=> Enzyme N6-(lipoyl)lysine. Enzyme N6-(dihydrolipoyl)lysine + NAD+ <=> Enzyme N6-(lipoyl)lysine + NADH + H+ (R07618, EC 1.8.1.4). Catalysed by dihydrolipoyl dehydrogenase: lpdA (ACP4CD_16485).
* L-Methionine => S-Adenosyl-L-methionine. Orthophosphate + Diphosphate + S-Adenosyl-L-methionine <=> ATP + L-Methionine + H2O (R00177, EC 2.5.1.6). Catalysed by S-adenosylmethionine synthetase: metK (ACP4CD_20165).

Other genes on the map:
* folK (ACP4CD_16305): 2-amino-4-hydroxy-6-hydroxymethyldihydropteridine diphosphokinase [K00950; EC 2.7.6.3]
* folK (ACP4CD_20120): 2-amino-4-hydroxy-6-hydroxymethyldihydropteridine diphosphokinase [K00950; EC 2.7.6.3]

Modules complete in this genome:
* Adenine ribonucleotide biosynthesis, IMP => ADP,ATP (M00049)
